One subsystem of iCN718 strain model 470.2673, a genome-scale metabolic model of Acinetobacter baumannii strain 470.2673: 10 reactions and 7 genes.

reaction | equation | compartment | EC | gene rule | PMID
1-deoxy-D-xylulose 5-phosphate synthase | Glyceraldehyde 3-phosphate + H+ + Pyruvate -> CO2 + 1-deoxy-D-xylulose 5-phosphate | cytosol | 2.2.1.7 | ABAYE0381 | -
1-deoxy-D-xylulose reductoisomerase | 1-deoxy-D-xylulose 5-phosphate + H+ + NADPH -> 2-C-methyl-D-erythritol 4-phosphate + NADP+ | cytosol | 1.1.1.267 | ABAYE1581 | -
2-C-methyl-D-erythritol 4-phosphate cytidylyltransferase | 2-C-methyl-D-erythritol 4-phosphate + CTP C9H12N3O14P3 + H+ -> 4-(cytidine 5'-diphospho)-2-C-methyl-D-erythritol + Diphosphate | cytosol | 2.7.7.60 | ABAYE1672 | -
2-C-methyl-D-erythritol 2,4-cyclodiphosphate synthase | 2-phospho-4-(cytidine 5'-diphospho)-2-C-methyl-D-erythritol -> 2-C-methyl-D-erythritol 2,4-cyclodiphosphate + CMP C9H12N3O8P | cytosol | 4.6.1.12 | ABAYE1569 | -
2C-methyl-D-erythritol 2,4 cyclodiphosphate dehydratase | 2-C-methyl-D-erythritol 2,4-cyclodiphosphate + NADH -> 1-hydroxy-2-methyl-2-(E)-butenyl 4-diphosphate + H2O + NAD+ | cytosol | - | ABAYE3263 | -
1-hydroxy-2-methyl-2-(E)-butenyl 4-diphosphate reductase (ipdp) | 1-hydroxy-2-methyl-2-(E)-butenyl 4-diphosphate + H+ + NADH -> H2O + Isopentenyl diphosphate + NAD+ | cytosol | 1.17.1.2 | ABAYE0313 | -
Dimethylallyltranstransferase | Dimethylallyl diphosphate + Isopentenyl diphosphate -> Geranyl diphosphate + Diphosphate | cytosol | 2.5.1.1 | ABAYE0722 | -
Geranyltranstransferase | Geranyl diphosphate + Isopentenyl diphosphate -> Farnesyl diphosphate + Diphosphate | cytosol | 2.5.1.10 | ABAYE0722 | -
Geranylgeranyltranstransferase | Geranylgeranyl diphosphate C20H33O7P2 + Isopentenyl diphosphate -> All trans Pentaprenyl diphosphate C25H41O7P2 + Diphosphate | cytosol | 2.5.1.81 | - | -
Trans-hexaprenyltranstransferase | All trans Hexaprenyl diphosphate C30H49O7P2 + Isopentenyl diphosphate -> All-trans-Heptaprenyl diphosphate + Diphosphate | cytosol | 2.5.1.- | - | -

Subsystem: Biosynthesis of steroids